SRR9220652.asm1 (Gibbons-Lab/2021_microbiome_course_data): Vitamins and Cofactor Biosynthesis
Organism: an organism or community that the file does not name
5 reactions and 2 genes.
The model file names no subsystems; reactions are grouped by the subsystem or pathway that their identifiers have in BiGG, VMH, KEGG or MetaCyc, so a group may be only a fragment of its pathway.

1. Adenosylcobinamide-phosphate synthase (ADCPS2), EC 6.3.1.10
   Adenosyl-cobyric acid + D-1-Aminopropan-2-ol O-phosphate + ATP → Adenosyl cobinamide phosphate + ADP + H+ + Phosphate  (cytosol)

2. Hydroxymethylpyrimidine kinase (CTP) (HMPK2)
   4-Amino-5-hydroxymethyl-2-methylpyrimidine + CTP → 4-Amino-2-methyl-5-phosphomethylpyrimidine + CDP + H+  (cytosol)
   Genes: k141_61_137

3. Hydroxymethylpyrimidine kinase (UTP) (HMPK3)
   4-Amino-5-hydroxymethyl-2-methylpyrimidine + UTP → 4-Amino-2-methyl-5-phosphomethylpyrimidine + H+ + UDP  (cytosol)
   Genes: k141_61_137

4. Hydroxymethylpyrimidine kinase (GTP) (HMPK4)
   4-Amino-5-hydroxymethyl-2-methylpyrimidine + GTP → 4-Amino-2-methyl-5-phosphomethylpyrimidine + GDP + H+  (cytosol)
   Genes: k141_61_137

5. Phosphopantothenate-cysteine ligase (PPNCL), EC 6.3.2.5
   D-4'-Phosphopantothenate + CTP + L-Cysteine → N-((R)-4-Phosphopantothenoyl)-L-cysteine + CDP + H+ + Phosphate  (cytosol)
   Genes: k141_92_22

Genes: k141_61_137, k141_92_22